Galactose Degradation/Leloir Pathway (SMP0426127)

Organism: Arcobacter butzleri RM4018
Category: Metabolite Pathway / Metabolic
Propagated by homology from SMP0000903

Description:
The degradation of galactose, also known as Leloir pathway, requires 3 main enzymes once Beta-D-galactose has been converted to galactose through an Aldose-1-epimerase. These are: galactokinase , galactose-1-phosphate uridylyltransferase and UDP-glucose 4-epimerase. Beta-D-galactose can be uptaken from the environment through a galactose proton symporter. It can also be produced by lactose degradation involving a lactose permease to uptake lactose from the environment and a beta-galactosidase to turn lactose into Beta-D-galactose. Galactose is degraded through the following process: Beta-D-galactose is introduced into the cytoplasm through a galactose proton symporter, or it can be synthesized from an alpha lactose that is introduced into the cytoplasm through a lactose permease. Alpha lactose interacts with water through a beta-galactosidase resulting in a beta-D-glucose and beta-D-galactose. Beta-D-galactose is isomerized into D-galactose. D-Galactose undergoes phosphorylation through a galactokinase, hence producing galactose 1 phosphate. On the other side of the pathway, a gluose-1-phosphate (product of the interaction of alpha-D-glucose 6-phosphate with a phosphoglucomutase resulting in a alpha-D-glucose-1-phosphate, an isomer of Glucose 1-phosphate, or an isomer of Beta-D-glucose 1-phosphate) interacts with UTP and a hydrogen ion in order to produce a uridine diphosphate glucose. This is followed by the interaction of galactose-1-phosphate with an established amount of uridine diphosphate glucose through a galactose-1-phosphate uridylyltransferase, which in turn output a glucose-1-phosphate and a uridine diphosphate galactose. The glucose -1-phosphate is transformed into a uridine diphosphate glucose through UTP--glucose-1-phosphate uridylyltransferase. The product, uridine diphosphate glucose, can undergo a reversible reaction in which it can be turned into uridine diphosphategalactose through an UDP-glucose 4-epimerase, and so the cycle can keep going as long as more lactose or galactose is imported into the cell.